Cardiolipin Biosynthesis CL(i-13:0/i-17:0/a-15:0/a-13:0) (SMP0058544, PW059469)

Organism: Homo sapiens
Category: Disease

Description
Cardiolipin (CL) is an important component of the inner mitochondrial membrane where it constitutes about 20% of the total lipid composition. It is essential for the optimal function of numerous enzymes that are involved in mitochondrial energy metabolism. (Wikipedia) Cardiolipin biosynthesis occurs mainly in the mitochondria, but there also exists an alternative synthesis route for CDP-diacylglycerol that takes place in the endoplasmic reticulum. This second route may supplement this pathway. All membrane-localized enzymes are coloured dark green in the image. First, dihydroxyacetone phosphate (or glycerone phosphate) from glycolysis is used by the cytosolic enzyme glycerol-3-phosphate dehydrogenase [NAD(+)] to synthesize sn-glycerol 3-phosphate. Second, the mitochondrial outer membrane enzyme glycerol-3-phosphate acyltransferase esterifies an acyl-group to the sn-1 position of sn-glycerol 3-phosphate to form 1-acyl-sn-glycerol 3-phosphate (lysophosphatidic acid or LPA). Third, the enzyme 1-acyl-sn-glycerol-3-phosphate acyltransferase converts LPA into phosphatidic acid (PA or 1,2-diacyl-sn-glycerol 3-phosphate) by esterifying an acyl-group to the sn-2 position of the glycerol backbone. PA is then transferred to the inner mitochondrial membrane to continue cardiolipin synthesis. Fourth, magnesium-dependent phosphatidate cytidylyltransferase catalyzes the conversion of PA into CDP-diacylglycerol. Fifth, CDP-diacylglycerol--glycerol-3-phosphate 3-phosphatidyltransferase synthesizes phosphatidylglycerophosphate (PGP). Sixth, phosphatidylglycerophosphatase and protein-tyrosine phosphatase dephosphorylates PGP to form phosphatidylglycerol (PG). Last, cardiolipin synthase catalyzes the synthesis of cardiolipin by transferring a phosphatidyl group from a second CDP-diacylglycerol to PG. It requires a divalent metal cation cofactor. Newly synthesized cardiolipins undergo remodeling, a process carried out by the enzyme tafazzin. A mutated tafazzin gene disrupts this post-synthetic remodeling and causes Barth syndrome (BTHS), an X-linked human disease (PMID: 16973164). BTHS patients seem to lack acyl specificity and consequently, many potential cardiolipin species can exist (PMID: 16226238).

Reactions and transport
1. NADH + Dihydroxyacetone phosphate + Hydrogen Ion => NAD + Glycerol 3-phosphate; enzyme: Glycerol-3-phosphate dehydrogenase [NAD(+)], cytoplasmic (GPD1)
2. Isotridecanoyl-CoA + Glycerol 3-phosphate => Coenzyme A + LPA(i-13:0/0:0); enzyme: Glycerol-3-phosphate acyltransferase 1, mitochondrial (GPAM)
3. LPA(i-13:0/0:0) + Isoheptadecanoyl-CoA => Coenzyme A + PA(i-13:0/i-17:0); enzyme: 1-acyl-sn-glycerol-3-phosphate acyltransferase epsilon (AGPAT5)
4. Cytidine triphosphate + PA(i-13:0/i-17:0) => CDP-DG(i-13:0/i-17:0) + Pyrophosphate; enzyme: Phosphatidate cytidylyltransferase 2 (CDS2); EC 2.7.7.41
5. CDP-DG(i-13:0/i-17:0) + Glycerol 3-phosphate => Cytidine monophosphate + PGP(i-13:0/i-17:0); enzyme: CDP-diacylglycerol--glycerol-3-phosphate 3-phosphatidyltransferase, mitochondrial (PGS1); EC 2.7.8.5
6. Water + PGP(i-13:0/i-17:0) => PG(i-13:0/i-17:0) + Phosphate; enzyme: Phosphatidylglycerophosphatase and protein-tyrosine phosphatase 1 (PTPMT1)
7. PG(i-13:0/i-17:0) + CDP-DG(a-15:0/a-13:0) => Cytidine monophosphate + CL(i-13:0/i-17:0/a-15:0/a-13:0); enzyme: Cardiolipin synthase (CRLS1)

Linked pathways
Glycolysis via Dihydroxyacetone phosphate

Proteins
Phosphatidate cytidylyltransferase 2 (CDS2, O95674); Cardiolipin synthase (CRLS1, Q9UJA2); CDP-diacylglycerol--glycerol-3-phosphate 3-phosphatidyltransferase, mitochondrial (PGS1, Q32NB8); Glycerol-3-phosphate acyltransferase 1, mitochondrial (GPAM, Q9HCL2); Glycerol-3-phosphate dehydrogenase [NAD(+)], cytoplasmic (GPD1, P21695); Phosphatidylglycerophosphatase and protein-tyrosine phosphatase 1 (PTPMT1, Q8WUK0); 1-acyl-sn-glycerol-3-phosphate acyltransferase epsilon (AGPAT5, Q9NUQ2)

Metabolites
CDP-DG(a-15:0/a-13:0); CDP-DG(i-13:0/i-17:0); CL(i-13:0/i-17:0/a-15:0/a-13:0); Coenzyme A; Cytidine monophosphate; Cytidine triphosphate; Dihydroxyacetone phosphate; Glycerol 3-phosphate; Hydrogen Ion; Isoheptadecanoyl-CoA; Isotridecanoyl-CoA; LPA(i-13:0/0:0); NAD; NADH; PA(i-13:0/i-17:0); PG(i-13:0/i-17:0); PGP(i-13:0/i-17:0); Phosphate; Pyrophosphate; Water

References
PMID 16678169, PMID 21173190, PMID 22409430, PMID 18238778, PMID 16460752, PMID 24549054, PMID 7772607, PMID 14702039, PMID 17974005